Halo_GEM_v1.1 (Halo-GEM): L-leucine degradation I
Organism: an organism that the file does not name
3 reactions and 5 genes.

reaction | equation | compartment | EC | gene rule | PMID
2KETO-4METHYL-PENTANOATE-DEHYDROG-RXN: 4-methyl-2-oxopentanoate dehydrogenase | 4-Methyl-2-oxopentanoate + CoA + NAD+ => CO2 + isovaleryl-CoA + NADH | cytosol | 1.2.1.25 | TD01GL001060 or TD01GL000554 | -
RXN0-2301: isovaleryl-CoA dehydrogenase;isovaleryl-CoA:FAD oxidoreductase | ETF-Oxidized + isovaleryl-CoA + H+ => 3-methylcrotonyl-CoA + ETF-Reduced | cytosol | 1.3.8.4 | TD01GL002202 | -
METHYLCROTONYL-COA-CARBOXYLASE-RXN: 3-methylcrotonyl-CoA carboxylase | 3-methylcrotonyl-CoA + ATP + hydrogencarbonate => ADP + H+ + phosphate + 3-methylglutaconyl-CoA | cytosol | 6.4.1.4 | TD01GL002205 or TD01GL002203 | -

Genes: TD01GL002205, TD01GL002203, TD01GL002202, TD01GL001060, TD01GL000554